Fatty Acid Degradation in an organism or community that the file does not name
Subsystem of gimme_output (diCenzo-GC/Tn-Core), a genome-scale metabolic model of an organism or community that the file does not name. It holds 4 reactions and 12 genes.
The model file names no subsystems; reactions are grouped by the subsystem or pathway that their identifiers have in BiGG, VMH, KEGG or MetaCyc, so a group may be only a fragment of its pathway.

- (S)-3-Hydroxybutyryl-CoA -> (R)-3-Hydroxybutanoyl-CoA in the cytosol. (S)-3-Hydroxybutanoyl-CoA 3-epimerase (EC 5.1.2.3), encoded by smc02227. PROTEIN_ASSOCIATION:fadB;KEGG_RID:R03276;PROTEIN_CLASS:5.1.2.3 Closed in the default model.
- NAD + (S)-3-Hydroxybutyryl-CoA -> H+ + NADH + Acetoacetyl-CoA in the cytosol. (S)-3-Hydroxybutanoyl-CoA:NAD+ oxidoreductase (EC 1.1.1.211, 1.1.1.35), encoded by (smc01638 or smc02227) and smc02227. PROTEIN_ASSOCIATION:((smc01638 or fadB) and fadB);KEGG_RID:R01975;PROTEIN_CLASS:1.1.1.35 Closed in the default model.
- 2 Acetyl-CoA <-> CoA + Acetoacetyl-CoA in the cytosol. Acetyl-CoA:acetyl-CoA C-acetyltransferase (EC 2.3.1.9), encoded by (smc00262 or smc02228 or smc00966) or (smb20589 or smc02228 or smc00966 or sma1450 or smc03879). PROTEIN_ASSOCIATION:((smc00262 or fadA or smc00966) or (pcaF or fadA or smc00966 or sma1450 or phbA));KEGG_RID:R00238;PROTEIN_CLASS:2.3.1.16
- (S)-3-Hydroxybutyryl-CoA -> H2O + Crotonyl-CoA in the cytosol. (S)-3-Hydroxybutanoyl-CoA hydro-lyase (EC 4.2.1.-, 4.2.1.17, 4.2.1.55), encoded by smb21633 or smc01806 or smc01669 or smc00976. PROTEIN_ASSOCIATION:(paaG or smc01806 or smc01669 or smc00976);KEGG_RID:R03026;PROTEIN_CLASS:4.2.1.17 Closed in the default model.

Genes: smc02227, smc01638, smb21633, smc01806, smc01669, smc00976, smc00262, smc02228, smc00966, smb20589, sma1450, smc03879